CL_bin_17_pep (JianfengLiu1/Biohydrogen_GEMs_iMeta): Glycolysis / Gluconeogenesis
Organism: an organism or community that the file does not name
22 reactions and 22 genes.
The model file names no subsystems; reactions are grouped by the subsystem or pathway that their identifiers have in BiGG, VMH, KEGG or MetaCyc, so a group may be only a fragment of its pathway.

1. Enolase, EC 4.2.1.11
   D-Glycerate 2-phosphate ⇌ H2O + Phosphoenolpyruvate  (cytosol)
   Genes: CL_bin_17_GM000358 or CL_bin_17_GM001008

2. Pyruvate kinase, EC 2.7.1.40
   ADP + H+ + Phosphoenolpyruvate → ATP + Pyruvate  (cytosol)
   Genes: CL_bin_17_GM001183

3. Pyruvate-ferredoxin oxidoreductase, EC 1.2.7.1, 1.2.7.11
   Coenzyme A + 2 Oxidized ferredoxin + Pyruvate → Acetyl-CoA + CO2 + 2 Reduced ferredoxin + H+  (cytosol)
   Genes: CL_bin_17_GM000004 and CL_bin_17_GM000294 and CL_bin_17_GM000575 and CL_bin_17_GM000897

4. Glucose-1-phosphatase, EC 3.1.3.10
   D-Glucose 1-phosphate + H2O → D-Glucose + Phosphate  (cytosol)
   Genes: CL_bin_17_GM001213

5. GalMr_2
   Alpha D-glucose ⇌ D-Glucose  (cytosol)

6. Hexokinase (D-glucose:ATP), EC 2.7.1.1, 2.7.1.2
   ATP + D-Glucose → ADP + D-Glucose 6-phosphate + H+  (cytosol)
   Genes: CL_bin_17_GM000625

7. Glucose-6-phosphate isomerase, EC 5.3.1.9
   D-Glucose 6-phosphate ⇌ D-Fructose 6-phosphate  (cytosol)
   Genes: CL_bin_17_GM000598

8. Fructose 6-phosphate aldolase, EC 4.1.2
   D-Fructose 6-phosphate ⇌ Dihydroxyacetone + Glyceraldehyde 3-phosphate  (cytosol)

9. Fructose-bisphosphate aldolase, EC 4.1.2.13
   D-Fructose 1,6-bisphosphate ⇌ Dihydroxyacetone phosphate + Glyceraldehyde 3-phosphate  (cytosol)
   Genes: CL_bin_17_GM000516 or CL_bin_17_GM000851

10. Triose-phosphate isomerase, EC 5.3.1.1
   Dihydroxyacetone phosphate ⇌ Glyceraldehyde 3-phosphate  (cytosol)
   Genes: CL_bin_17_GM000357

11. Glyceraldehyde-3-phosphate dehydrogenase, EC 1.2.1.12, 1.2.1.59
   Glyceraldehyde 3-phosphate + Nicotinamide adenine dinucleotide + Phosphate ⇌ 3-Phospho-D-glyceroyl phosphate + H+ + Nicotinamide adenine dinucleotide - reduced  (cytosol)
   Genes: CL_bin_17_GM000518 or CL_bin_17_GM000588

12. Glyceraldehyde-3-phosphate dehydrogenase (NAD(P)+) (phosphorylating), EC 1.2.1.13, 1.2.1.59
   3-Phospho-D-glyceroyl phosphate + H+ + Nicotinamide adenine dinucleotide phosphate - reduced → Glyceraldehyde 3-phosphate + Nicotinamide adenine dinucleotide phosphate + Phosphate  (cytosol)
   Genes: CL_bin_17_GM000588

13. Phosphoglycerate kinase, EC 2.7.2.3
   3-Phospho-D-glycerate + ATP ⇌ 3-Phospho-D-glyceroyl phosphate + ADP  (cytosol)

14. Glucose 6 phosphate isomerase, EC 5.3.1.9
   Beta D glucose 6 phosphate ⇌ D-Fructose 6-phosphate  (cytosol)
   Genes: CL_bin_17_GM000598

15. Phosphofructokinase, EC 2.7.1.11
   ATP + D-Fructose 6-phosphate → ADP + D-Fructose 1,6-bisphosphate + H+  (cytosol)
   Genes: CL_bin_17_GM001065

16. Fructose-bisphosphatase, EC 3.1.3.11
   D-Fructose 1,6-bisphosphate + H2O → D-Fructose 6-phosphate + Phosphate  (cytosol)
   Genes: CL_bin_17_GM000204 or CL_bin_17_GM001213

17. Glucose-6-phosphateisomerase,glycosome
   Alpha-D-glucose 6 phosphate ⇌ D-Fructose 6-phosphate  (cytosol)
   Genes: CL_bin_17_GM000598

18. Glycine-cleavage complex, EC 1.8.1.4
   Dihydrolipolprotein H2S2X + Nicotinamide adenine dinucleotide → H+ + Lipoylprotein S2X + Nicotinamide adenine dinucleotide - reduced  (cytosol)
   Genes: CL_bin_17_GM000132 and CL_bin_17_GM001084

19. Glucose-1-phosphate adenylyltransferase, EC 2.7.7.27
   ATP + D-Glucose 1-phosphate + H+ → ADPglucose + Diphosphate  (cytosol)
   Genes: CL_bin_17_GM000221

20. Glucokinase/hexokinase (glc-A)
   ATP + Alpha D-glucose → ADP + Alpha-D-glucose 6 phosphate + H+  (cytosol)
   Genes: CL_bin_17_GM000625

21. Phosphoenolpyruvate carboxykinase (GTP), EC 4.1.1.32
   GTP + Oxaloacetate → CO2 + GDP + Phosphoenolpyruvate  (cytosol)
   Genes: CL_bin_17_GM000394

22. Phosphoglycerate mutase, EC 5.4.2.1, 5.4.2.11, 5.4.2.12
   D-Glycerate 2-phosphate ⇌ 3-Phospho-D-glycerate  (cytosol)
   Genes: CL_bin_17_GM001057